Nitrogen metabolism in Pseudomonas fluorescens
Subsystem of Pseudomonas_fluorescens_SBW25_SEED_model (auz107/DS_Lab), a genome-scale metabolic model of Pseudomonas fluorescens. It holds 4 reactions and 5 genes.
The model file names no subsystems; reactions are grouped by the subsystem or pathway that their identifiers have in BiGG, VMH, KEGG or MetaCyc, so a group may be only a fragment of its pathway.

reaction | equation | compartment | EC | gene rule | PMID
rxn00568_c0: ammonium-hydroxide:NADP+ oxidoreductase | Nitrite + 5 H+ + 3 NADH -> NH3 + 2 H2O + 3 NAD | cytosol_0 | 1.7.1.4 | kb|g.392.peg.2320 and kb|g.392.peg.2191 and kb|g.392.peg.2932 | -
rxn00102_c0: Carbonic acid hydro-lyase | H+ + H2CO3 <-> H2O + CO2 | cytosol_0 | 4.2.1.1 | kb|g.392.peg.6013 or kb|g.392.peg.2779 | -
rxn00569_c0: ammonium-hydroxide:NAD(P)+ oxidoreductase | Nitrite + 5 H+ + 3 NADPH -> 3 NADP + NH3 + 2 H2O | cytosol_0 | 1.7.1.4 | kb|g.392.peg.2191 or kb|g.392.peg.2932 | -
rxn05064_c0: carbamate hydro-lyase | 2 H+ + Carbamate <-> NH3 + CO2 | cytosol_0 | 4.2.1.104 | unknown gene | -